Organism: Drosophila melanogaster
Category: Metabolite Pathway / Metabolic

Summary
A triglyceride (TG, triacylglycerol, TAG, or triacylglyceride) is an ester derived from glycerol and three fatty acids. Triglycerides are the main constituents of body fat in humans and other animals, as well as vegetable fat (Wikipedia). De novo biosynthesis of triglycerides is also known as the phosphatidic acid pathway. All membrane-localized enzymes are coloured dark green in the image. First, dihydroxyacetone phosphate (or glycerone phosphate) from glycolysis is used by the cytoplasmic enzyme glycerol-3-phosphate dehydrogenase [NAD(+)] to synthesize sn-glycerol 3-phosphate. Second, the mitochondrial outer membrane enzyme glycerol-3-phosphate acyltransferase esterifies an acyl-group to the sn-1 position of sn-glycerol 3-phosphate to form 1-acyl-sn-glycerol 3-phosphate (lysophosphatidic acid or LPA). The next three steps are localized to the endoplasmic reticulum membrane. The enzyme 1-acyl-sn-glycerol-3-phosphate acyltransferase converts LPA into phosphatidic acid (1,2-diacyl-sn-glycerol 3-phosphate) by esterifying an acyl-group to the sn-2 position of the glycerol backbone. Next, phosphatidate phosphatase catalyzes the conversion of phosphatidic acid into diacylglycerol. Last, the enzyme diacylglycerol O-acyltransferase synthesizes triacylglycerol from diacylglycerol and a fatty acyl-CoA.

Reactions
1. NADH + Dihydroxyacetone phosphate + Hydrogen Ion => NAD + Glycerol 3-phosphate; catalyst: Glycerol-3-phosphate dehydrogenase [NAD(+)], cytoplasmic (Gpdh)
2. Pentadecanoyl-CoA + Glycerol 3-phosphate => Coenzyme A + LPA(15:0/0:0); catalyst: BcDNA.GH07066 (mino)
3. Transport: LPA(15:0/0:0) [Mitochondrial Outer Membrane] => LPA(15:0/0:0) [Endoplasmic Reticulum Membrane]
4. LPA(15:0/0:0) + cis-Vaccenoyl-CoA => Coenzyme A + PA(15:0/18:1(11Z)); catalyst: 1-acyl-sn-glycerol-3-phosphate acyltransferase (Agpat1)
5. Water + PA(15:0/18:1(11Z)) => DG(15:0/18:1(11Z)/0:0) + Phosphate; catalyst: Phosphatidate phosphatase (wun)
6. DG(15:0/18:1(11Z)/0:0) + cis-Vaccenoyl-CoA => Coenzyme A + TG(15:0/18:1(11Z)/18:1(11Z)); catalyst: O-acyltransferase (CG8112)

Linked pathways
Glycolysis via Dihydroxyacetone phosphate

Proteins
Putative phosphatidate phosphatase (wun, Q9V576); BcDNA.GH07066 (mino, Q9Y137); O-acyltransferase (CG8112, Q8MYW9); 1-acyl-sn-glycerol-3-phosphate acyltransferase (Agpat1, Q9VYJ4); Glycerol-3-phosphate dehydrogenase [NAD(+)], cytoplasmic (Gpdh, Q9VML0)

Metabolites
Coenzyme A; DG(15:0/18:1(11Z)/0:0); Dihydroxyacetone phosphate; Glycerol 3-phosphate; Hydrogen Ion; LPA(15:0/0:0); NAD; NADH; PA(15:0/18:1(11Z)); Pentadecanoyl-CoA; Phosphate; TG(15:0/18:1(11Z)/18:1(11Z)); Water; cis-Vaccenoyl-CoA

References
PMID 8944226, PMID 21676256, PMID 21985965, PMID 10731132, PMID 12537568, PMID 12537572, PMID 8985246

Pathway: De Novo Triacylglycerol Biosynthesis TG(15:0/18:1(11Z)/18:1(11Z)) (SMP0095921, PW096944)